One subsystem of 851.301 (emmamglass/PATHGENN), a genome-scale metabolic model of Fusobacterium nucleatum: 4 reactions and 6 genes.
The model file names no subsystems; reactions are grouped by the subsystem or pathway that their identifiers have in BiGG, VMH, KEGG or MetaCyc, so a group may be only a fragment of its pathway.
Gene identifiers with a prefix, such as cno:NT01CX_0488, appear to be sequence matches in KEGG and can belong to other species.

1. butanal dehydrogenase, EC 1.2.1.10, 1.2.1.57, 1.2.1.87
   Butanal + NAD + CoA <=> Butyryl-CoA + NADH + H+  (cytosol)
   Genes: cno:NT01CX_0488

2. Butanoyl-CoA:acetate CoA-transferase, EC 2.8.3.8
   Acetate + Butyryl-CoA <=> Butyrate + Acetyl-CoA  (cytosol)
   Genes: fpd:CTM68_06775 or fhw:RN87_00345

3. (E)-Glutaconate CoA-transferase, EC 2.8.3.12
   (S)-2-Hydroxyglutarate + Acetyl-CoA <=> 2-Hydroxyglutaryl-CoA + Acetate  (cytosol)
   Genes: fpd:CTM68_10280 or fhw:RN87_11205

4. RXN-8889, EC 2.8.3.-
   4-Hydroxybutanoate + Acetyl-CoA <=> 4-Hydroxybutyryl-CoA + Acetate  (cytosol)
   Genes: fnc:HMPREF0946_00650

Genes: fpd:CTM68_10280, fhw:RN87_11205, cno:NT01CX_0488, fnc:HMPREF0946_00650, fpd:CTM68_06775, fhw:RN87_00345

Subsystem: Butanoate metabolism